One subsystem of Fusarium_vanettenii_77-13-4_GCF_000151355.1-O--120.1550486941573 (zoey-rw/soil_microbe_GEMs), a genome-scale metabolic model of Fusarium vanettenii: 5 reactions and 1 gene.
The model file names no subsystems; reactions are grouped by the subsystem or pathway that their identifiers have in BiGG, VMH, KEGG or MetaCyc, so a group may be only a fragment of its pathway.

- L-glutamate + oxaloacetate(2-) <-> 2-oxoglutarate + L-aspartate in the mitochondrion. L-Aspartate:2-oxoglutarate aminotransferase (2.6.1.1), encoded by XP_003039324.1. KEGG R00355.
- L-glutamate + oxaloacetate(2-) <-> 2-oxoglutarate + L-aspartate in the peroxisome. L-Aspartate:2-oxoglutarate aminotransferase (2.6.1.1), encoded by XP_003039324.1. KEGG R00355.
- L-glutamate + oxaloacetate(2-) <-> 2-oxoglutarate + L-aspartate in the cytosol. L-Aspartate:2-oxoglutarate aminotransferase (2.6.1.1), encoded by XP_003039324.1. KEGG R00355.
- L-aspartate + pyruvate -> L-alanine zwitterion + oxaloacetate(2-) in the cytosol. L-alanine:oxaloacetate aminotransferase (2.6.1.12), no gene assigned. KEGG R00400.
- L-alanine zwitterion + succinicate semialdehyde(1-) <-> 4-aminobutanoate + pyruvate + H+ in the cytosol. 4-aminobutanoate:pyruvate aminotransferase (2.6.1.96), no gene assigned. KEGG R10178.

Subsystem: Alanine, aspartate and glutamate metabolism